ubiquinol-8 biosynthesis (eukaryotic) in an organism or community that the file does not name
Subsystem of output_orthofinder_from_ec042 (PaulineGHG/aucomana), a genome-scale metabolic model of an organism or community that the file does not name. It holds 4 reactions and 4 genes.

1. 2-octaprenyl-6-methoxyphenol hydroxylase (2-OCTAPRENYL-6-METHOXYPHENOL-HYDROX-RXN)
   2-methoxy-6-(all-trans-octaprenyl)phenol + dioxygen + NADPH + H+ => 2-methoxy-6-all trans-octaprenyl-1,4-benzoquinol + H2O + NADP+  (cytosol)
   Genes: UTI89_C3293

2. 4-hydroxybenzoate octaprenyltransferase (4OHBENZOATE-OCTAPRENYLTRANSFER-RXN)
   all-trans-octaprenyl diphosphate + 4-Hydroxybenzoate => 4-hydroxy-3-octaprenylbenzoate + diphosphate  (cytosol)
   Genes: UTI89_C4610

3. 2-octaprenyl-3-methyl-6-methoxy-1,4-benzoquinol hydroxylase (OCTAPRENYL-METHYL-METHOXY-BENZOQ-OH-RXN)
   6-methoxy-3-methyl-2-all-trans-octaprenyl-1,4-benzoquinol + dioxygen + a reduced unknown two electron carrier => 3-demethylubiquinol-8 + H2O + an oxidized unknown electron carrier  (cytosol)
   Genes: UTI89_C0660

4. 3-demethylubiquinone-9 3-methyltransferase (DHHB-METHYLTRANSFER-RXN)
   S-adenosyl-L-methionine + 3-demethylubiquinol-8 => H+ + ubiquinol-8 + S-adenosyl-L-homocysteine  (cytosol)
   Genes: UTI89_C2513

Genes: UTI89_C3293, UTI89_C4610, UTI89_C2513, UTI89_C0660